One subsystem of Path2Models BMID000000141632, a genome-scale metabolic model of Vibrio fischeri (strain ATCC 700601 / ES114): 24 reactions and 28 genes.
The model assigns no subsystems; reactions are grouped by the KEGG pathway of their KEGG reaction, so a group may be only a fragment of its pathway. Arrows are two-way because the pipeline did not curate directions.

1. R03898, EC 4.2.1.35
   H2O + citraconate(2-) <=> D-erythro-3-methylmalate(2-)  (intracellular)
   Genes: leuD [VF_0292] or leuC [VF_0293]

2. (2R,3S)-3-methylmalate:NAD+ oxidoreductase, EC 1.1.1.85, 1.1.1.n5
   NADH(2-) + CO(2) + 2-oxobutanoate <=> D-erythro-3-methylmalate(2-) + NAD(+)  (intracellular)
   Genes: leuB [VF_0294]

3. 3-Isopropylmalate:NAD+ oxidoreductase, EC 1.1.1.85
   H(+) + NADH(2-) + (2S)-2-isopropyl-3-oxosuccinate(2-) <=> NAD(+) + (2R,3S)-3-isopropylmalate(2-)  (intracellular)
   Genes: leuB [VF_0294] or MetaCyc_GIWP_290_MONOMER

4. 3-Isopropylmalate hydro-lyase, EC 4.2.1.33
   (2R,3S)-3-isopropylmalate(2-) <=> 2-isopropylmaleate(2-) + H2O  (intracellular)
   Genes: leuD [VF_0292] or leuC [VF_0293] or MetaCyc_GIWP_288_MONOMER or MetaCyc_GIWP_289_MONOMER

5. 2-Isopropylmalate hydro-lyase, EC 4.2.1.33
   (2S)-2-isopropylmalate(2-) <=> 2-isopropylmaleate(2-) + H2O  (intracellular)
   Genes: leuD [VF_0292] or leuC [VF_0293] or MetaCyc_GIWP_288_MONOMER or MetaCyc_GIWP_289_MONOMER

6. L-leucine:NAD+ oxidoreductase (deaminating), EC 1.4.1.9
   H(+) + NADH(2-) + NH4(+) + 4-methyl-2-oxopentanoate <=> L-leucine zwitterion + H2O + NAD(+)  (intracellular)
   Genes: VF_RS13405 [VF_2558]

7. L-Leucine:2-oxoglutarate aminotransferase, EC 2.6.1.42, 2.6.1.6, 2.6.1.67
   4-methyl-2-oxopentanoate + L-glutamate <=> L-leucine zwitterion + 2-oxoglutarate  (intracellular)
   Genes: VF_RS13405 [VF_2558] or MetaCyc_GIWP_2722_MONOMER

8. L-Valine:2-oxoglutarate aminotransferase, EC 2.6.1.42, 2.6.1.6
   3-methyl-2-oxobutanoate + L-glutamate <=> L-valine zwitterion + 2-oxoglutarate  (intracellular)
   Genes: VF_RS13405 [VF_2558] or VF_RS00075 [VF_0014] or VF_RS08695 [VF_1673] or MetaCyc_GIWP_2722_MONOMER

9. L-Isoleucine:2-oxoglutarate aminotransferase, EC 2.6.1.42, 2.6.1.67
   2-oxoglutarate + L-isoleucine zwitterion <=> (S)-3-methyl-2-oxovalerate + L-glutamate  (intracellular)
   Genes: VF_RS13405 [VF_2558] or MetaCyc_GIWP_2722_MONOMER

10. (R)-2,3-Dihydroxy-3-methylpentanoate hydro-lyase, EC 4.2.1.9
   H2O + (S)-3-methyl-2-oxovalerate <=> (2R,3R)-2,3-dihydroxy-3-methylpentanoate  (intracellular)
   Genes: ilvD [VF_2559] or MetaCyc_GIWP_2723_MONOMER

11. (R)-2,3-Dihydroxy-3-methylpentanoate:NADP+ oxidoreductase (isomerizing), EC 1.1.1.86
   H(+) + (R)-3-hydroxy-3-methyl-2-oxopentanoate + NADPH <=> (2R,3R)-2,3-dihydroxy-3-methylpentanoate + NADP(+)  (intracellular)
   Genes: ilvC [VF_2528]

12. (R)-2,3-Dihydroxy-3-methylbutanoate:NADP+ oxidoreductase (isomerizing), EC 1.1.1.86
   H(+) + 3-hydroxy-3-methyl-2-oxobutanoate + NADPH <=> NADP(+) + 2,3-dihydroxy-3-methylbutanoate  (intracellular)
   Genes: ilvC [VF_2528]

13. 2,3-Dihydroxy-3-methylbutanoate hydro-lyase, EC 4.2.1.9
   2,3-dihydroxy-3-methylbutanoate <=> H2O + 3-methyl-2-oxobutanoate  (intracellular)
   Genes: ilvD [VF_2559] or MetaCyc_GIWP_2723_MONOMER

14. acetyl-CoA:3-methyl-2-oxobutanoate C-acetyltransferase (thioester-hydrolysing, carboxymethyl-forming), EC 2.3.3.13, 4.1.3.12
   H2O + acetyl-CoA(4-) + 3-methyl-2-oxobutanoate <=> H(+) + CoA + (2S)-2-isopropylmalate(2-)  (intracellular)
   Genes: leuA [VF_0295] or MetaCyc_GIWP_291_MONOMER

15. L-Valine:pyruvate aminotransferase, EC 2.6.1.66
   3-methyl-2-oxobutanoate + L-alanine zwitterion <=> L-valine zwitterion + pyruvate  (intracellular)
   Genes: VF_RS00075 [VF_0014] or VF_RS08695 [VF_1673] or VF_RS13405 [VF_2558] or MetaCyc_GIWP_14_MONOMER

16. pyruvate:2-oxobutanoate acetaldehydetransferase (decarboxylating), EC 2.2.1.6, 4.1.3.18
   H(+) + 2-oxobutanoate + pyruvate <=> (S)-2-hydroxy-2-ethyl-3-oxobutanoate + CO(2)  (intracellular)
   Genes: VF_RS00910 [VF_0185] or ilvN [VF_2262] or VF_RS11755 [VF_2263] or ilvG [VF_2556] or ilvM [VF_2557] or MetaCyc_GIWP_185_MONOMER or MetaCyc_GIWP_2387_MONOMER or MetaCyc_GIWP_2388_MONOMER or MetaCyc_GIWP_2720_MONOMER or MetaCyc_GIWP_2721_MONOMER

17. (S)-2-Aceto-2-hydroxybutanoate:NADP+ oxidoreductase (isomerizing), EC 1.1.1.86, 5.4.99.3
   (S)-2-hydroxy-2-ethyl-3-oxobutanoate <=> (R)-3-hydroxy-3-methyl-2-oxopentanoate  (intracellular)
   Genes: ilvC [VF_2528]

18. pyruvate:pyruvate acetaldehydetransferase (decarboxylating), EC 2.2.1.6, 4.1.3.18
   H(+) + 2 pyruvate <=> CO(2) + 2-acetyllactate  (intracellular)
   Genes: VF_RS00910 [VF_0185] or ilvN [VF_2262] or VF_RS11755 [VF_2263] or ilvG [VF_2556] or ilvM [VF_2557] or MetaCyc_GIWP_185_MONOMER or MetaCyc_GIWP_2387_MONOMER or MetaCyc_GIWP_2388_MONOMER or MetaCyc_GIWP_2720_MONOMER or MetaCyc_GIWP_2721_MONOMER

19. 2-Acetolactate methylmutase, EC 1.1.1.86, 5.4.99.3
   3-hydroxy-3-methyl-2-oxobutanoate <=> 2-acetyllactate  (intracellular)
   Genes: ilvC [VF_2528]

20. R01652, EC 1.1.1.85
   H(+) + (2S)-2-isopropyl-3-oxosuccinate(2-) <=> CO(2) + 4-methyl-2-oxopentanoate  (intracellular)
   Genes: leuB [VF_0294]

21. L-Valine:NAD+ oxidoreductase(deaminating), EC 1.4.1.23, 1.4.1.9
   H(+) + NADH(2-) + NH4(+) + 3-methyl-2-oxobutanoate <=> L-valine zwitterion + H2O + NAD(+)  (intracellular)
   Genes: VF_RS00075 [VF_0014] or VF_RS08695 [VF_1673] or VF_RS13405 [VF_2558]

22. L-Isoleucine:NAD+ oxidoreductase(deaminating), EC 1.4.1.9
   H2O + L-isoleucine zwitterion + NAD(+) <=> H(+) + NADH(2-) + NH4(+) + (S)-3-methyl-2-oxovalerate  (intracellular)
   Genes: VF_RS13405 [VF_2558]

23. L-threonine ammonia-lyase (2-oxobutanoate-forming), EC 4.3.1.19
   NH4(+) + 2-oxobutanoate <=> L-threonine zwitterion  (intracellular)
   Genes: ilvA [VF_2560] or MetaCyc_GIWP_2724_MONOMER

24. (R)-2-Methylmalate hydro-lyase, EC 4.2.1.35
   H2O + citraconate(2-) <=> D-citramalate(2-)  (intracellular)
   Genes: leuD [VF_0292] or leuC [VF_0293]

Subsystem: Valine, leucine and isoleucine biosynthesis